Leukotriene metabolism in Homo sapiens (part 2 of 2)
Subsystem of blankName (saracardoso/Metabolic_Models), a genome-scale metabolic model of Homo sapiens. It holds 169 reactions and 205 genes.

84. MAR01159, EC 6.2.1.3
   5-oxo-12(R)-hydroxy-eicosa-(8E,10E,14Z)-trienoyl-CoA + AMP + PPi => 6,7-dihydro-5-oxo-LTB4 + ATP + CoA  (endoplasmic reticulum)
   Genes: ACSL4 or ACSBG1 or ACSL3 or ACSBG2 or SLC27A2 or ACSL1 or ACSL6 or ACSL5 or MEIKIN
   Evidence: PMID 9784915 Closed in the default model.

85. MAR01161, EC 1.3.3.6
   5-oxo-12(R)-hydroxy-eicosa-(8E,10E,14Z)-trienoyl-CoA + O2 => 5-oxo-12(R)-hydroxy-eicosa-(2E,8E,10E,14Z)-tetraenoyl-CoA + H2O2  (mitochondria)
   Genes: ACOX3 or ACOX1
   Evidence: PMID 7649996

86. MAR01163, EC 4.2.1.17
   5-oxo-12(R)-hydroxy-eicosa-(2E,8E,10E,14Z)-tetraenoyl-CoA + H2O => 3(S),12(R)-dihydroxy-5-oxo-eicosa-(8E,10E,14Z)-trienoyl-CoA  (mitochondria)
   Genes: HADHA and EHHADH and ECHS1
   Evidence: PMID 7649996

87. MAR01165, EC 1.1.1.35, 1.1.1.211
   3(S),12(R)-dihydroxy-5-oxo-eicosa-(8E,10E,14Z)-trienoyl-CoA + NAD+ => 3,5-dioxo-12(R)-hydroxy-eicosa-(8E,10E,14Z)-trienoyl-CoA + H+ + NADH  (mitochondria)
   Genes: HSD17B10 and HADHA and HADH
   Evidence: PMID 7649996

88. MAR01167, EC 2.3.1.16, 1.1.1.211
   3,5-dioxo-12(R)-hydroxy-eicosa-(8E,10E,14Z)-trienoyl-CoA + CoA => 3-oxo-10(R)-hydroxy-octadeca-(6E,8E,12Z)-trienoyl-CoA + acetyl-CoA  (mitochondria)
   Genes: HADHA and HADHB and ACAA2
   Evidence: PMID 7649996

89. MAR01170, EC 3.1.2.2
   3-oxo-10(R)-hydroxy-octadeca-(6E,8E,12Z)-trienoyl-CoA + H2O => 3-oxo-10(R)-hydroxy-octadeca-(6E,8E,12Z)-trienoate + CoA + H+  (mitochondria)
   Genes: ACOT7 or ACOT2 or BAAT or ACOT4 or ACOT1 or ACOT6
   Evidence: PMID 11673457

90. MAR01162, EC 1.3.3.6
   5-oxo-12(R)-hydroxy-eicosa-(8E,10E,14Z)-trienoyl-CoA + O2 => 5-oxo-12(R)-hydroxy-eicosa-(2E,8E,10E,14Z)-tetraenoyl-CoA + H2O2  (peroxisome)
   Genes: ACOX3 or ACOX1
   Evidence: PMID 7649996

91. MAR01164, EC 4.2.1.17
   5-oxo-12(R)-hydroxy-eicosa-(2E,8E,10E,14Z)-tetraenoyl-CoA + H2O => 3(S),12(R)-dihydroxy-5-oxo-eicosa-(8E,10E,14Z)-trienoyl-CoA  (peroxisome)
   Genes: HADHA and EHHADH and ECI1 and ECI2
   Evidence: PMID 7649996

92. MAR01166, EC 1.1.1.35, 1.1.1.211
   3(S),12(R)-dihydroxy-5-oxo-eicosa-(8E,10E,14Z)-trienoyl-CoA + NAD+ => 3,5-dioxo-12(R)-hydroxy-eicosa-(8E,10E,14Z)-trienoyl-CoA + H+ + NADH  (peroxisome)
   Genes: ACAA1 and EHHADH and HSD17B4
   Evidence: PMID 7649996

93. MAR01168, EC 2.3.1.16
   3,5-dioxo-12(R)-hydroxy-eicosa-(8E,10E,14Z)-trienoyl-CoA + CoA => 3-oxo-10(R)-hydroxy-octadeca-(6E,8E,12Z)-trienoyl-CoA + acetyl-CoA  (peroxisome)
   Genes: ACAA1 and MYO5B
   Evidence: PMID 7649996

94. MAR01171, EC 3.1.2.2
   3-oxo-10(R)-hydroxy-octadeca-(6E,8E,12Z)-trienoyl-CoA + H2O => 3-oxo-10(R)-hydroxy-octadeca-(6E,8E,12Z)-trienoate + CoA + H+  (peroxisome)
   Genes: ACOT7 or ACOT2 or BAAT or ACOT4 or ACOT1 or ACOT6
   Evidence: PMID 11673457

95. MAR01186
   5-oxo-(6E)-12-epi-LTB4 <=> 5-oxo-12-HETE  (cytosol)
   Evidence: PMID 1326548, 7929234

96. MAR01190, EC 1.1.1.184
   5-oxo-(6E)-12-epi-LTB4 + H+ + NADPH <=> 6-trans-12-epi-LTB4 + NADP+  (cytosol)
   Genes: DHRS4 or CBR1 or CBR3
   Evidence: PMID 9694844

97. MAR01191, EC 1.1.1.184
   5-oxo-(6E)-12-epi-LTB4 + H+ + NADPH <=> 6-trans-12-epi-LTB4 + NADP+  (mitochondria)
   Genes: DHRS4 or CBR1 or CBR3
   Evidence: PMID 9694844

98. MAR01192, EC 1.1.1.184
   5-oxo-(6E)-12-epi-LTB4 + H+ + NADPH <=> 6-trans-12-epi-LTB4 + NADP+  (peroxisome)
   Genes: DHRS4 or CBR1 or CBR3
   Evidence: PMID 9694844

99. MAR01193, EC 1.14.14.1
   5-oxo-(6E)-12-epi-LTB4 + H+ + NADPH <=> 6,7-dihydro-5-oxo-12-epi-LTB4 + NADP+  (cytosol)
   Genes: CYP3A43 or CYP2D6 or CYP3A5 or CYP2C18 or CYP2E1 or CYP2J2 or CYP19A1 or CYP1B1 or CYP2C9 or CYP2C8 or CYP1A1 or CYP1A2 or CYP4B1 or CYP2U1 or CYP3A4 or CYP3A7 or CYP2C19 or CYP2S1 or CYP4F11 or CYP4Z1 or CYP4F12 or CYP4X1 or CYP4F8 or CYP2B6 or CYP2F1 or CYP2A13 or CYP2A7 or CYP2A6 or CYP3A7-CYP3A51P
   Evidence: PMID 9694844

100. MAR01197
   6,7-dihydro-12-epi-LTB4 + NADP+ <=> 6,7-dihydro-5-oxo-12-epi-LTB4 + H+ + NADPH  (cytosol)

101. MAR01200, EC 6.2.1.3
   5-oxo-12(S)-hydroxy-eicosa-(8E,10E,14Z)-trienoyl-CoA + AMP + PPi <=> 6,7-dihydro-5-oxo-12-epi-LTB4 + ATP + CoA  (cytosol)
   Genes: ACSL4 or ACSBG1 or ACSL3 or ACSBG2 or SLC27A2 or ACSL1 or ACSL6 or ACSL5 or MEIKIN
   Evidence: PMID 9784915

102. MAR01194, EC 1.14.14.1
   5-oxo-(6E)-12-epi-LTB4 + H+ + NADPH <=> 6,7-dihydro-5-oxo-12-epi-LTB4 + NADP+  (mitochondria)
   Genes: CYP3A43 or CYP2D6 or CYP3A5 or CYP2C18 or CYP2E1 or CYP2J2 or CYP19A1 or CYP1B1 or CYP2C9 or CYP2C8 or CYP1A1 or CYP1A2 or CYP4B1 or CYP2U1 or CYP3A4 or CYP3A7 or CYP2C19 or CYP2S1 or CYP4F11 or CYP4Z1 or CYP4F12 or CYP4X1 or CYP4F8 or CYP2B6 or CYP2F1 or CYP2A13 or CYP2A7 or CYP2A6 or CYP3A7-CYP3A51P
   Evidence: PMID 9694844

103. MAR01198
   6,7-dihydro-12-epi-LTB4 + NADP+ <=> 6,7-dihydro-5-oxo-12-epi-LTB4 + H+ + NADPH  (mitochondria)

104. MAR01201, EC 6.2.1.3
   5-oxo-12(S)-hydroxy-eicosa-(8E,10E,14Z)-trienoyl-CoA + AMP + PPi <=> 6,7-dihydro-5-oxo-12-epi-LTB4 + ATP + CoA  (mitochondria)
   Genes: ACSL4 or ACSBG1 or ACSL3 or ACSBG2 or SLC27A2 or ACSL1 or ACSL6 or ACSL5 or MEIKIN
   Evidence: PMID 9784915

105. MAR01195, EC 1.14.14.1
   5-oxo-(6E)-12-epi-LTB4 + H+ + NADPH <=> 6,7-dihydro-5-oxo-12-epi-LTB4 + NADP+  (endoplasmic reticulum)
   Genes: CYP3A43 or CYP2D6 or CYP3A5 or CYP2C18 or CYP2E1 or CYP2J2 or CYP19A1 or CYP1B1 or CYP2C9 or CYP2C8 or CYP1A1 or CYP1A2 or CYP4B1 or CYP2U1 or CYP3A4 or CYP3A7 or CYP2C19 or CYP2S1 or CYP4F11 or CYP4Z1 or CYP4F12 or CYP4X1 or CYP4F8 or CYP2B6 or CYP2F1 or CYP2A13 or CYP2A7 or CYP2A6 or CYP3A7-CYP3A51P
   Evidence: PMID 9694844

106. MAR01202, EC 6.2.1.3
   5-oxo-12(S)-hydroxy-eicosa-(8E,10E,14Z)-trienoyl-CoA + AMP + PPi <=> 6,7-dihydro-5-oxo-12-epi-LTB4 + ATP + CoA  (endoplasmic reticulum)
   Genes: ACSL4 or ACSBG1 or ACSL3 or ACSBG2 or SLC27A2 or ACSL1 or ACSL6 or ACSL5 or MEIKIN
   Evidence: PMID 9784915

107. MAR01196, EC 1.14.14.1
   5-oxo-(6E)-12-epi-LTB4 + H+ + NADPH <=> 6,7-dihydro-5-oxo-12-epi-LTB4 + NADP+  (peroxisome)
   Genes: CYP3A43 or CYP2D6 or CYP3A5 or CYP2C18 or CYP2E1 or CYP2J2 or CYP19A1 or CYP1B1 or CYP2C9 or CYP2C8 or CYP1A1 or CYP1A2 or CYP4B1 or CYP2U1 or CYP3A4 or CYP3A7 or CYP2C19 or CYP2S1 or CYP4F11 or CYP4Z1 or CYP4F12 or CYP4X1 or CYP4F8 or CYP2B6 or CYP2F1 or CYP2A13 or CYP2A7 or CYP2A6 or CYP3A7-CYP3A51P
   Evidence: PMID 9694844

108. MAR01199
   6,7-dihydro-12-epi-LTB4 + NADP+ <=> 6,7-dihydro-5-oxo-12-epi-LTB4 + H+ + NADPH  (peroxisome)

109. MAR01203, EC 6.2.1.3
   5-oxo-12(S)-hydroxy-eicosa-(8E,10E,14Z)-trienoyl-CoA + AMP + PPi <=> 6,7-dihydro-5-oxo-12-epi-LTB4 + ATP + CoA  (peroxisome)
   Genes: ACSL4 or ACSBG1 or ACSL3 or ACSBG2 or SLC27A2 or ACSL1 or ACSL6 or ACSL5 or MEIKIN
   Evidence: PMID 9784915

110. MAR01204, EC 1.3.3.6
   5-oxo-12(S)-hydroxy-eicosa-(8E,10E,14Z)-trienoyl-CoA + O2 => 5-oxo-12(S)-hydroxy-eicosa-(2E,8E,10E,14Z)-tetraenoyl-CoA + H2O2  (mitochondria)
   Genes: ACOX3 or ACOX1
   Evidence: PMID 7649996

111. MAR01206, EC 4.2.1.17
   5-oxo-12(S)-hydroxy-eicosa-(2E,8E,10E,14Z)-tetraenoyl-CoA + H2O => 3(S),12(S)-dihydroxy-5-oxo-eicosa-(8E,10E,14Z)-trienoyl-CoA  (mitochondria)
   Genes: HADHA and EHHADH and ECHS1
   Evidence: PMID 7649996

112. MAR01208, EC 1.1.1.35, 1.1.1.211
   3(S),12(S)-dihydroxy-5-oxo-eicosa-(8E,10E,14Z)-trienoyl-CoA + NAD+ => 3,5-dioxo-12(S)-hydroxy-eicosa-(8E,10E,14Z)-trienoyl-CoA + H+ + NADH  (mitochondria)
   Genes: HSD17B10 and HADHA and HADH
   Evidence: PMID 7649996

113. MAR01210, EC 2.3.1.16, 1.1.1.211
   3,5-dioxo-12(S)-hydroxy-eicosa-(8E,10E,14Z)-trienoyl-CoA + CoA => 3-oxo-10(S)-hydroxy-octadeca-(6E,8E,12Z)-trienoyl-CoA + acetyl-CoA  (mitochondria)
   Genes: HADHA and HADHB and ACAA2
   Evidence: PMID 7649996

114. MAR01212, EC 3.1.2.2
   3-oxo-10(S)-hydroxy-octadeca-(6E,8E,12Z)-trienoyl-CoA + H2O => 3-oxo-10(S)-hydroxy-octadeca-(6E,8E,12Z)-trienoate + CoA + H+  (mitochondria)
   Genes: ACOT7 or ACOT2 or BAAT or ACOT4 or ACOT1 or ACOT6
   Evidence: PMID 11673457

115. MAR01205, EC 1.3.3.6
   5-oxo-12(S)-hydroxy-eicosa-(8E,10E,14Z)-trienoyl-CoA + O2 => 5-oxo-12(S)-hydroxy-eicosa-(2E,8E,10E,14Z)-tetraenoyl-CoA + H2O2  (peroxisome)
   Genes: ACOX3 or ACOX1
   Evidence: PMID 7649996

116. MAR01207, EC 4.2.1.17
   5-oxo-12(S)-hydroxy-eicosa-(2E,8E,10E,14Z)-tetraenoyl-CoA + H2O => 3(S),12(S)-dihydroxy-5-oxo-eicosa-(8E,10E,14Z)-trienoyl-CoA  (peroxisome)
   Genes: HADHA and EHHADH and ECI1 and ECI2
   Evidence: PMID 7649996

117. MAR01209, EC 1.1.1.35, 1.1.1.211
   3(S),12(S)-dihydroxy-5-oxo-eicosa-(8E,10E,14Z)-trienoyl-CoA + NAD+ => 3,5-dioxo-12(S)-hydroxy-eicosa-(8E,10E,14Z)-trienoyl-CoA + H+ + NADH  (peroxisome)
   Genes: ACAA1 and EHHADH and HSD17B4
   Evidence: PMID 7649996

118. MAR01211, EC 2.3.1.16
   3,5-dioxo-12(S)-hydroxy-eicosa-(8E,10E,14Z)-trienoyl-CoA + CoA => 3-oxo-10(S)-hydroxy-octadeca-(6E,8E,12Z)-trienoyl-CoA + acetyl-CoA  (peroxisome)
   Genes: ACAA1 and MYO5B
   Evidence: PMID 7649996

119. MAR01213, EC 3.1.2.2
   3-oxo-10(S)-hydroxy-octadeca-(6E,8E,12Z)-trienoyl-CoA + H2O => 3-oxo-10(S)-hydroxy-octadeca-(6E,8E,12Z)-trienoate + CoA + H+  (peroxisome)
   Genes: ACOT7 or ACOT2 or BAAT or ACOT4 or ACOT1 or ACOT6
   Evidence: PMID 11673457

120. MAR01245, EC 1.1.1.184
   20-COOH-10,11-dihydro-LTB4 + NADP+ => 20-COOH-LTB4 + H+ + NADPH  (mitochondria)
   Genes: DHRS4 or CBR1 or CBR3
   Evidence: PMID 9862787, 8847485

121. MAR01133, EC 1.2.1.3
   20-COOH-LTB4 + 2 H+ + NADH => 20-oxo-LTB4 + H2O + NAD+  (mitochondria)
   Genes: ALDH3A2 or ALDH2 or ALDH1B1 or ALDH9A1 or ALDH7A1
   Evidence: PMID 9799565, 9862787, 11368003 Closed in the default model.

122. MAR01247
   20-COOH-LTB4 + CoA + FAD + H2O + NAD+ => 18-COOH-LTB4 + acetyl-CoA + FADH2 + H+ + NADH  (mitochondria)

123. MAR01249, EC 6.2.1.3
   20-COOH-LTB4 + ATP + CoA <=> 20-CoA-20-oxo-LTB4 + AMP + PPi  (mitochondria)
   Genes: ACSL4 or ACSBG1 or ACSL3 or ACSBG2 or SLC27A2 or ACSL1 or ACSL6 or ACSL5 or MEIKIN
   Evidence: PMID 9784915

124. MAR01253, EC 1.3.3.6
   20-CoA-20-oxo-LTB4 + O2 => (18E)-20-oxo-20-CoA-LTB4 + H2O2  (mitochondria)
   Genes: ACOX3 or ACOX1
   Evidence: PMID 12054595

125. MAR01255, EC 4.2.1.17
   (18E)-20-oxo-20-CoA-LTB4 + H2O => 20-CoA-20-oxo-18r-hydroxy-LTB4  (mitochondria)
   Genes: HADHA and EHHADH and ECHS1
   Evidence: PMID 12054595

126. MAR01257, EC 1.1.1.35, 1.1.1.211
   20-CoA-20-oxo-18r-hydroxy-LTB4 + NAD+ => 18,20-dioxo-20-CoA-LTB4 + H+ + NADH  (mitochondria)
   Genes: HSD17B10 and HADHA and HADH
   Evidence: PMID 12054595

127. MAR01259, EC 2.3.1.16, 1.1.1.211
   18,20-dioxo-20-CoA-LTB4 + CoA => 18-CoA-18-oxo-dinor-LTB4 + acetyl-CoA  (mitochondria)
   Genes: HADHA and HADHB and ACAA2
   Evidence: PMID 12054595

128. MAR01261, EC 3.1.2.2
   18-CoA-18-oxo-dinor-LTB4 + H2O => CoA + H+ + omega-carboxy-trinor-LTB4  (mitochondria)
   Genes: ACOT7 or ACOT2 or BAAT or ACOT4 or ACOT1 or ACOT6
   Evidence: PMID 11673457

129. MAR01246, EC 1.1.1.184
   20-COOH-10,11-dihydro-LTB4 + NADP+ => 20-COOH-LTB4 + H+ + NADPH  (peroxisome)
   Genes: DHRS4 or CBR1 or CBR3
   Evidence: PMID 9862787, 8847485

130. MAR01251, EC 6.2.1.3
   20-COOH-LTB4 + ATP + CoA <=> 20-CoA-20-oxo-LTB4 + AMP + PPi  (peroxisome)
   Genes: ACSL4 or ACSBG1 or ACSL3 or ACSBG2 or SLC27A2 or ACSL1 or ACSL6 or ACSL5 or MEIKIN
   Evidence: PMID 9784915

131. MAR01254, EC 1.3.3.6
   20-CoA-20-oxo-LTB4 + O2 => (18E)-20-oxo-20-CoA-LTB4 + H2O2  (peroxisome)
   Genes: ACOX3 or ACOX1
   Evidence: PMID 12054595

132. MAR01256, EC 4.2.1.17
   (18E)-20-oxo-20-CoA-LTB4 + H2O => 20-CoA-20-oxo-18r-hydroxy-LTB4  (peroxisome)
   Genes: HADHA and EHHADH and ECI1 and ECI2
   Evidence: PMID 12054595

133. MAR01258, EC 1.1.1.35, 1.1.1.211
   20-CoA-20-oxo-18r-hydroxy-LTB4 + NAD+ => 18,20-dioxo-20-CoA-LTB4 + H+ + NADH  (peroxisome)
   Genes: ACAA1 and EHHADH and HSD17B4
   Evidence: PMID 12054595

134. MAR01260, EC 2.3.1.16
   18,20-dioxo-20-CoA-LTB4 + CoA => 18-CoA-18-oxo-dinor-LTB4 + acetyl-CoA  (peroxisome)
   Genes: ACAA1 and MYO5B
   Evidence: PMID 12054595

135. MAR01262, EC 3.1.2.2
   18-CoA-18-oxo-dinor-LTB4 + H2O => CoA + H+ + omega-carboxy-trinor-LTB4  (peroxisome)
   Genes: ACOT7 or ACOT2 or BAAT or ACOT4 or ACOT1 or ACOT6
   Evidence: PMID 11673457

136. MAR01250, EC 6.2.1.3
   20-COOH-LTB4 + ATP + CoA => 20-CoA-20-oxo-LTB4 + AMP + PPi  (endoplasmic reticulum)
   Genes: ACSL4 or ACSBG1 or ACSL3 or ACSBG2 or SLC27A2 or ACSL1 or ACSL6 or ACSL5 or MEIKIN
   Evidence: PMID 9784915 Closed in the default model.

137. MAR01263, EC 6.2.1.3
   10,11-dihydro-LTB4-CoA + AMP + PPi => 10,11-dihydro-LTB4 + ATP + CoA  (cytosol)
   Genes: ACSL4 or ACSBG1 or ACSL3 or ACSBG2 or SLC27A2 or ACSL1 or ACSL6 or ACSL5 or MEIKIN
   Evidence: PMID 9784915 Closed in the default model.

138. MAR01265, EC 6.2.1.3
   10,11-dihydro-LTB4-CoA + AMP + PPi => 10,11-dihydro-LTB4 + ATP + CoA  (endoplasmic reticulum)
   Genes: ACSL4 or ACSBG1 or ACSL3 or ACSBG2 or SLC27A2 or ACSL1 or ACSL6 or ACSL5 or MEIKIN
   Evidence: PMID 9784915 Closed in the default model.

139. MAR01235, EC 1.14.13.30
   10,11-dihydro-LTB4 + H+ + NADPH + O2 => 20-OH-10,11-dihydro-LTB4 + H2O + NADP+  (endoplasmic reticulum)
   Genes: CYP4F11 or CYP4F22 or CYP4F2 or CYP4F8 or CYP4F3
   Evidence: PMID 9862787, 8244977 Closed in the default model.

140. MAR01237, EC 1.14.13.30
   20-OH-10,11-dihydro-LTB4 + H+ + NADPH + O2 => 10,11-dihydro-20-dihydroxy-LTB4 + H2O + NADP+  (endoplasmic reticulum)
   Genes: CYP4F11 or CYP4F22 or CYP4F2 or CYP4F8 or CYP4F3
   Evidence: PMID 9862787, 8244977 Closed in the default model.

141. MAR01239, EC 1.14.13.30
   10,11-dihydro-20-dihydroxy-LTB4 + H+ + NADPH + O2 => 10,11-dihydro-20-trihydroxy-LTB4 + H2O + NADP+  (endoplasmic reticulum)
   Genes: CYP4F11 or CYP4F22 or CYP4F2 or CYP4F8 or CYP4F3
   Evidence: PMID 9862787, 8244977 Closed in the default model.

142. MAR01270, EC 1.3.3.6
   10,11-dihydro-LTB4-CoA + O2 => 5(S),12(R)-dihydroxy-eicosa-2,8-trans-6,14-cis-tetraenoyl-CoA + H2O2  (mitochondria)
   Genes: ACOX3 or ACOX1
   Evidence: PMID 11368003, 9862787

143. MAR01272, EC 4.2.1.17
   5(S),12(R)-dihydroxy-eicosa-2,8-trans-6,14-cis-tetraenoyl-CoA + H2O => 3(S),5(S),12(R)-trihydroxy-eicosa-8-trans-6,14-cis-trienoyl-CoA  (mitochondria)
   Genes: HADHA and EHHADH and ECHS1
   Evidence: PMID 11368003, 9862787

144. MAR01274, EC 1.1.1.35, 1.1.1.211
   3(S),5(S),12(R)-trihydroxy-eicosa-8-trans-6,14-cis-trienoyl-CoA + NAD+ => 3-oxo-5(S),12(R)-dihydroxy-eicosa-8-trans-6,14-cis-trienoyl-CoA + H+ + NADH  (mitochondria)
   Genes: HSD17B10 and HADHA and HADH
   Evidence: PMID 11368003, 9862787

145. MAR01276, EC 2.3.1.16, 1.1.1.211
   3-oxo-5(S),12(R)-dihydroxy-eicosa-8-trans-6,14-cis-trienoyl-CoA + CoA => 3(S),10(R)-OH-octadeca-6-trans-4,12-cis-trienoyl-CoA + acetyl-CoA  (mitochondria)
   Genes: HADHA and HADHB and ACAA2
   Evidence: PMID 9862787, 11368003

146. MAR01278, EC 3.1.2.2
   3(S),10(R)-OH-octadeca-6-trans-4,12-cis-trienoyl-CoA + H2O => 3(S),10(R)-OH-octadeca-6-trans-4,12-cis-trienoate + CoA + H+  (mitochondria)
   Genes: ACOT7 or ACOT2 or BAAT or ACOT4 or ACOT1 or ACOT6
   Evidence: PMID 11673457

147. MAR01271, EC 1.3.3.6
   10,11-dihydro-LTB4-CoA + O2 => 5(S),12(R)-dihydroxy-eicosa-2,8-trans-6,14-cis-tetraenoyl-CoA + H2O2  (peroxisome)
   Genes: ACOX3 or ACOX1
   Evidence: PMID 11368003, 9862787

148. MAR01273, EC 4.2.1.17
   5(S),12(R)-dihydroxy-eicosa-2,8-trans-6,14-cis-tetraenoyl-CoA + H2O => 3(S),5(S),12(R)-trihydroxy-eicosa-8-trans-6,14-cis-trienoyl-CoA  (peroxisome)
   Genes: HADHA and EHHADH and ECI1 and ECI2
   Evidence: PMID 11368003, 9862787

149. MAR01275, EC 1.1.1.35, 1.1.1.211
   3(S),5(S),12(R)-trihydroxy-eicosa-8-trans-6,14-cis-trienoyl-CoA + NAD+ => 3-oxo-5(S),12(R)-dihydroxy-eicosa-8-trans-6,14-cis-trienoyl-CoA + H+ + NADH  (peroxisome)
   Genes: ACAA1 and EHHADH and HSD17B4
   Evidence: PMID 11368003, 9862787

150. MAR01277, EC 2.3.1.16
   3-oxo-5(S),12(R)-dihydroxy-eicosa-8-trans-6,14-cis-trienoyl-CoA + CoA => 3(S),10(R)-OH-octadeca-6-trans-4,12-cis-trienoyl-CoA + acetyl-CoA  (peroxisome)
   Genes: ACAA1 and MYO5B
   Evidence: PMID 9862787, 11368003

151. MAR01279, EC 3.1.2.2
   3(S),10(R)-OH-octadeca-6-trans-4,12-cis-trienoyl-CoA + H2O => 3(S),10(R)-OH-octadeca-6-trans-4,12-cis-trienoate + CoA + H+  (peroxisome)
   Genes: ACOT7 or ACOT2 or BAAT or ACOT4 or ACOT1 or ACOT6
   Evidence: PMID 11673457

152. MAR01285
   10,11-dihydro-12-epi-LTB4 => 10,11-dihydro-LTB4  (cytosol)
   Evidence: PMID 9862787, 8244977 Closed in the default model.

153. MAR01287, EC 1.14.13.34
   H+ + leukotriene E4 + NADPH + O2 => 20-hydroxy-LTE4 + H2O + NADP+  (peroxisome)
   Evidence: PMID 12054595

154. MAR01288, EC 1.1.1.1
   20-hydroxy-LTE4 + NAD+ => 20-oxo-LTE4 + H+ + NADH  (peroxisome)
   Genes: ADHFE1 or ADH6 or ADH1A or ADH7 or ADH1B or ADH5 or ADH4 or ADH1C
   Evidence: PMID 12054595

155. MAR01289, EC 1.2.1.3
   20-oxo-LTE4 + H2O + NAD+ => 20-COOH-LTE4 + 2 H+ + NADH  (peroxisome)
   Genes: ALDH3A2 or ALDH2 or ALDH1B1 or ALDH9A1 or ALDH7A1
   Evidence: PMID 12054595

156. MAR01290, EC 6.2.1.3
   20-COOH-LTE4-CoA + AMP + PPi <=> 20-COOH-LTE4 + ATP + CoA  (peroxisome)
   Genes: ACSL4 or ACSBG1 or ACSL3 or ACSBG2 or SLC27A2 or ACSL1 or ACSL6 or ACSL5 or MEIKIN
   Evidence: PMID 9784915

157. MAR01291, EC 1.3.3.6
   20-COOH-LTE4-CoA + O2 => (18E)-20-oxo-20-CoA-LTE4 + H2O2  (peroxisome)
   Genes: ACOX3 or ACOX1
   Evidence: PMID 12054595

158. MAR01292, EC 4.2.1.17
   (18E)-20-oxo-20-CoA-LTE4 + H2O => 18(R)-hydroxy-20-oxo-20-CoA-LTE4  (peroxisome)
   Genes: HADHA and EHHADH and ECI1 and ECI2
   Evidence: PMID 12054595

159. MAR01293, EC 1.1.1.35, 1.1.1.211
   18(R)-hydroxy-20-oxo-20-CoA-LTE4 + NAD+ => 20-COOH-18-oxo-LTE4-CoA + H+ + NADH  (peroxisome)
   Genes: ACAA1 and EHHADH and HSD17B4
   Evidence: PMID 12054595, 12054595

160. MAR01294, EC 2.3.1.16
   20-COOH-18-oxo-LTE4-CoA + CoA => acetyl-CoA + omega-COOH-dinor-LTE4-CoA  (peroxisome)
   Genes: ACAA1 and MYO5B
   Evidence: PMID 12054595

161. MAR01295, EC 3.1.2.2
   18-COOH-LTE4 + CoA + H+ <=> H2O + omega-COOH-dinor-LTE4-CoA  (peroxisome)
   Genes: ACOT7 or ACOT2 or BAAT or ACOT4 or ACOT1 or ACOT6
   Evidence: PMID 11673457

162. MAR01296, EC 1.3.3.6
   O2 + omega-COOH-dinor-LTE4-CoA => 18-COOH-(16E)-dinor-LTE5-CoA + H2O2  (peroxisome)
   Genes: ACAA1 or ACOX3 or ACOX1 or ACOX2
   Evidence: PMID 12054595

163. MAR01297, EC 1.3.1.34
   18-COOH-(15E)-dinor-LTE4-CoA + NADP+ <=> 18-COOH-(16E)-dinor-LTE5-CoA + H+ + NADPH  (peroxisome)
   Genes: DECR1 or DECR2
   Evidence: PMID 12054595

164. MAR01298, EC 5.3.3.8
   16e-18-oxo-18-CoA-dinor-LTE4 <=> 18-COOH-(15E)-dinor-LTE4-CoA  (peroxisome)
   Genes: HADHA and EHHADH and ECI1 and ECI2
   Evidence: PMID 12054595

165. MAR01299, EC 4.2.1.17
   16e-18-oxo-18-CoA-dinor-LTE4 + H2O => 16(S)-hydroxy-18-oxo-18-CoA-LTE4  (peroxisome)
   Genes: HADHA and EHHADH and ECI1 and ECI2
   Evidence: PMID 12054595

166. MAR01300, EC 1.1.1.35, 1.1.1.211
   16(S)-hydroxy-18-oxo-18-CoA-LTE4 + NAD+ => 16,18-oxo-18-CoA-dinor-LTE4 + H+ + NADH  (peroxisome)
   Genes: ACAA1 and EHHADH and HSD17B4
   Evidence: PMID 12054595, 12054595

167. MAR01301, EC 2.3.1.16
   16e-18-oxo-18-CoA-dinor-LTE4 + CoA + H2O => acetyl-CoA + 5 H+ + omega-COOH-tetranor-LTE3-CoA  (peroxisome)
   Genes: ACAA1 and MYO5B

168. MAR01303, EC 1.3.3.6
   3 H+ + O2 + omega-COOH-tetranor-LTE3-CoA => (13E)-tetranor-16-oxo-16-CoA-LTE4 + H2O2  (peroxisome)
   Genes: ACOX3 or ACOX1

169. MAR01304, EC 3.1.2.2
   (13E)-tetranor-16-oxo-16-CoA-LTE4 + H2O => (13E)-tetranor-16-carboxy-LTE4 + CoA + H+  (peroxisome)
   Genes: ACOT7 or ACOT2 or BAAT or ACOT4 or ACOT1 or ACOT6
   Evidence: PMID 11673457